CoA synthesis in Bacteroides fragilis CL05T12C13
Subsystem of AGORA2 Bacteroides fragilis CL05T12C13, a genome-scale metabolic model of Bacteroides fragilis CL05T12C13, version 2.01. It holds 12 reactions and 14 genes.

reaction | equation | compartment | EC | gene rule | PMID
ACPS1: acyl-carrier protein synthase | apoprotein + Coenzyme A → acyl carrier protein + proton + adenosine 3,5-bismonophosphate(4-) | cytosol | 2.7.8.7 | WP_005803715.1 or HMPREF1080_RS01620 | -
r0578: ATP:Pantothenate 4-Phosphotransferase | ATP + pantetheine ⇌ ADP + proton + Pantetheine 4-phosphate | cytosol | 2.7.1.33 | 997881.3.1037_9.peg | -
PTPAT: Phosphopantetheine Adenylyltransferase (Ec 2.7.7.3) | ATP + proton + Pantetheine 4-phosphate → Dephospho-CoA + Diphosphate | cytosol | - | 997881.3.1237_16.peg or 997881.3.23_15.peg or 997881.3.3348_16.peg | -
DPCOAK: Dephospho Coenzyme A Kinase | ATP + Dephospho-CoA → ADP + Coenzyme A + proton | cytosol | 2.7.1.24 | 997881.3.1181_12.peg | -
2DHPL: 2 dehydropantoate formaldehyde lyase 3 methyl 2 oxobutanoate forming | 2-Dehydropantoate ⇌ 3-methyl-2-oxobutanoate + formaldehyde | cytosol | - | HMPREF1080_RS00225 or HMPREF1080_RS02195 | -
MOHMT: 3-methyl-2-oxobutanoate hydroxymethyltransferase | 3-methyl-2-oxobutanoate + Water + 5,10-Methylenetetrahydrofolate → 2-Dehydropantoate + 5,6,7,8-Tetrahydrofolate | cytosol | 2.1.2.11 | 997881.3.3448.peg | -
DPR: 2-dehydropantoate 2-reductase | 2-Dehydropantoate + proton + Nicotinamide adenine dinucleotide phosphate - reduced → Nicotinamide adenine dinucleotide phosphate + (R)-Pantoate | cytosol | 1.1.1.169 | 997881.3.57.peg | -
PANTS: pantothenate synthase | beta-alanine + ATP + (R)-Pantoate → AMP + proton + (R)-Pantothenate + Diphosphate | cytosol | 6.3.2.1 | 997881.3.971.peg | -
PNTK: Pantothenate Kinase | ATP + (R)-Pantothenate → D-4-Phosphopantothenate + ADP + proton | cytosol | 2.7.1.33 | 997881.3.1037_9.peg | -
PPNCL3: Phosphopantothenate-Cysteine Ligase | D-4-Phosphopantothenate + ATP + L-cysteine → N-((R)-4-Phosphopantothenoyl)-L-cysteine + AMP + proton + Diphosphate | cytosol | 6.3.2.-, 6.3.2.5 | HMPREF1080_RS00930 | -
PPCDC: Phosphopantothenoylcysteine Decarboxylase | N-((R)-4-Phosphopantothenoyl)-L-cysteine + proton → Carbon dioxide + Pantetheine 4-phosphate | cytosol | 4.1.1.36 | 997881.3.4473.peg | -
r0671: (R)-4-Phosphopantothenate:L-Cysteine Ligase Ec:6.3.2.5 | D-4-Phosphopantothenate + CTP + L-cysteine → N-((R)-4-Phosphopantothenoyl)-L-cysteine + CMP + proton + Diphosphate | cytosol | 6.3.2.5 | 997881.3.4473.peg | -